2014_09_30_model_FIRST_GENERAL (marichards/methanococcus): Arginine and proline metabolism
Organism: an organism or community that the file does not name
12 reactions and 8 genes.
The model file names no subsystems; reactions are grouped by the subsystem or pathway that their identifiers have in BiGG, VMH, KEGG or MetaCyc, so a group may be only a fragment of its pathway.

1. N2-Acetyl-L-ornithine:2-oxoglutarate aminotransferase, EC 2.6.1.11
   2-Oxoglutarate + N-Acetylornithine <=> L-Glutamate + 2-Acetamido-5-oxopentanoate  (cytosol)
   Genes: mmp1101
   KEGG R02283

2. Acetyl-CoA:L-glutamate N-acetyltransferase, EC 2.3.1.1
   Acetyl-CoA + L-Glutamate => H + CoA + N-Acetyl-L-glutamate  (cytosol)
   Genes: mmp0897
   KEGG R00259

3. N2-Acetyl-L-ornithine:L-glutamate N-acetyltransferase, EC 2.3.1.35
   L-Glutamate + N-Acetylornithine <=> N-Acetyl-L-glutamate + Ornithine  (cytosol)
   Genes: mmp0897
   KEGG R02282

4. ATP:N-acetyl-L-glutamate 5-phosphotransferase, EC 2.7.2.8
   H + ATP + N-Acetyl-L-glutamate <=> ADP + n-acetylglutamyl-phosphate  (cytosol)
   Genes: mmp0063
   KEGG R02649

5. N-Acetyl-L-glutamate-5-semialdehyde:NADP+ 5-oxidoreductase, EC 1.2.1.38
   NADPH + n-acetylglutamyl-phosphate => NADP + Phosphate + 2-Acetamido-5-oxopentanoate  (cytosol)
   Genes: mmp0116
   KEGG R03443

6. Carbamoyl-phosphate:L-ornithine carbamoyltransferase, EC 2.1.3.3
   Carbamoylphosphate + Ornithine => 2 H + Phosphate + Citrulline  (cytosol)
   Genes: mmp0553
   KEGG R01398

7. N2-Acetyl-L-ornithine amidohydrolase, EC 3.5.1.14, 3.5.1.16
   H2O + N-Acetylornithine <=> Acetate + Ornithine  (cytosol)
   Genes: mmp1398
   KEGG R00669

8. L-Ornithine carboxy-lyase, EC 4.1.1.17
   H + Ornithine => CO2 + Putrescine  (cytosol)
   KEGG R00670

9. L-Ornithine ammonia-lyase(cyclizing), EC 4.3.1.12
   Ornithine => H + NH3 + L-Proline  (cytosol)
   KEGG R00671

10. L-glutamate 5-semialdehyde dehydratase (spontaneous)
   L-Glutamate5-semialdehyde => H + H2O + 1-Pyrroline-5-carboxylate  (cytosol)
   KEGG R03314

11. Arginine carboxy-lyase, EC 4.1.1.19
   H + L-Arginine => CO2 + Agmatine  (cytosol)
   Genes: mmp1582
   KEGG R00566

12. Agmatine amidinohydrolase, EC 3.5.3.11
   H2O + Agmatine => Putrescine + Urea  (cytosol)
   Genes: mmp1585
   KEGG R01157